One subsystem of metaCycRxns (SysBioChalmers/RAVEN), a genome-scale metabolic model of an organism or community that the file does not name: 5 reactions.

1. ent-Copalyl-diphosphate lyase, EC 5.5.1.13
   Geranylgeranyl diphosphate → Copalyl diphosphate

2. RXN-19635, EC 4.2.3.196
   Copalyl diphosphate → (4aS,4bR,7S,8aR,10aS)-4b,7,10a-trimethyl-1-methylene-7-vinyltetradecahydrophenanthrene + PPi

3. RXN-19636, EC 1.14.14.159
   (4aS,4bR,7S,8aR,10aS)-4b,7,10a-trimethyl-1-methylene-7-vinyltetradecahydrophenanthrene + O2 + Red-NADPH-Hemoprotein-Reductases → (2Xi)-2-[(2S,4aR,4bS,8aS,10aR)-2,4a,8a-trimethyl-8-methylenetetradecahydrophenanthren-2-yl]oxirane + Flavin + H2O

4. RXN-19637, EC 1.14.14.159
   (2Xi)-2-[(2S,4aR,4bS,8aS,10aR)-2,4a,8a-trimethyl-8-methylenetetradecahydrophenanthren-2-yl]oxirane + O2 + Red-NADPH-Hemoprotein-Reductases → (2S,4aS,4bR,7S,8aR,10aS)-4b,7,10a-trimethyl-1-methylidene-7-[(2Xi)-oxiran-2-yl]tetradecahydrophenanthren-2-ol + Flavin + H2O

5. RXN-19638
   (2S,4aS,4bR,7S,8aR,10aS)-4b,7,10a-trimethyl-1-methylidene-7-[(2Xi)-oxiran-2-yl]tetradecahydrophenanthren-2-ol + H2O → 3beta,15,16-trihydroxydolabrene
   Evidence: PMID 29475898

Subsystem: dolabralexins biosynthesis